One subsystem of Gut microbiome atlas model msp_0574c, a genome-scale metabolic model of Fusobacterium necrophorum (metagenomic species pangenome msp_0574c): 8 reactions.
The model file names no subsystems; reactions are grouped by the subsystem or pathway that their identifiers have in BiGG, VMH, KEGG or MetaCyc, so a group may be only a fragment of its pathway.

1. UDPglucose 4-epimerase, EC 5.1.3.2
   UDP-glucose <=> UDP-galactose  (cytosol)

2. UDPglucose:alpha-D-galactose-1-phosphate uridylyltransferase, EC 2.7.7.12
   UDP-glucose + D-Galactose 1-phosphate <=> UDP-galactose + Glucose-1-phosphate  (cytosol)

3. ATP:D-galactose 1-phosphotransferase, EC 2.7.1.6
   ATP + Galactose => ADP + D-Galactose 1-phosphate  (cytosol)

4. ATP:D-tagatose-6-phosphate 1-phosphotransferase, EC 2.7.1.11, 2.7.1.144, 2.7.1.145, 2.7.1.56
   ATP + D-Tagatose 6-phosphate => ADP + D-Tagatose 1,6-biphosphate  (cytosol)

5. ITP:D-Tagatose 6-phosphate 1-phosphotransferase, EC 2.7.1.11
   ITP + D-Tagatose 6-phosphate <=> IDP + D-Tagatose 1,6-biphosphate  (cytosol)

6. CTP:D-Tagatose 6-phosphate 1-phosphotransferase, EC 2.7.1.11
   CTP + D-Tagatose 6-phosphate => CDP + D-Tagatose 1,6-biphosphate  (cytosol)

7. UTP:D-Tagatose 6-phosphate 1-phosphotransferase, EC 2.7.1.11
   UTP + D-Tagatose 6-phosphate => UDP + D-Tagatose 1,6-biphosphate  (cytosol)

8. Protein-N(pai)-phosphohistidine:sugar N(pai)-phosphotransferase, EC 2.7.1.69
   H+ + Dulcose + Protein N-pros-phosphohistidine => Galactitol 1-phosphate + Protein histidine  (cytosol)

Subsystem: Galactose metabolism